Sulfoquinovose metabolism - Sulfitobacter sp. D7
KEGG pathway suld00566
Organism: Sulfitobacter sp. D7 (Prokaryotes > Bacteria > Alphaproteobacteria > Sulfitobacter)
The steps and any description are KEGG's general ones. This genome's genes are matched to them by orthology.

## Reactions
- Links (R)-2,3-Dihydroxypropane-1-sulfonate and (2R)-3-Sulfolactate. (R)-2,3-Dihydroxypropane-1-sulfonate + 2 NAD+ + H2O <=> (2R)-3-Sulfolactate + 2 NADH + 2 H+ (R09545, EC 1.1.1.308). Catalysed by sulfopropanediol 3-dehydrogenase: B5M07_10355.
- (2R)-3-Sulfolactate <=> 3-Sulfopyruvate. (2R)-3-Sulfolactate + NAD+ <=> 3-Sulfopyruvate + NADH + H+ (R07136, EC 1.1.1.37). Catalysed by malate dehydrogenase: B5M07_04995.

## Other genes on the map
- B5M07_06680: flavin oxidoreductase [K28637; EC 1.5.1.42]
